Reactions with no subsystem in Aromatoleum aromaticum EbN1 (part 2 of 3)
Subsystem of Azoarcus sp. EbN1 SEED model (ModelSEED/ProjectNotebooks), a genome-scale metabolic model of Aromatoleum aromaticum EbN1. It holds 519 reactions and 389 genes.

- 10-methyl-3-hydroxy-undecanoyl-ACP ⇌ H2O + 10-methyl-trans-undec-2-enoyl-ACP in the cytosol. 10-methyl-3-hydroxy-undecanoyl-ACP hydro-lyase (EC 4.2.1.0), encoded by peg.3429.
- NADH + H+ + 10-methyl-trans-undec-2-enoyl-ACP → NAD + 10-methyl-undecanoyl-ACP in the cytosol. 10-methyl-trans-undec-2-enoyl-ACP:NAD+ oxidoreductase (A-specific) (EC 1.3.1.0), encoded by peg.3822.
- H+ + Malonyl-acyl-carrierprotein- + 10-methyl-undecanoyl-ACP → CO2 + ACP + 12-methyl-3-oxo-tridecanoyl-ACP in the cytosol. 10-methyl-undecanoyl-ACP:malonyl-[acyl-carrier-protein] C-acyltransferase (decarboxylating) (EC 2.3.1.0), encoded by peg.3107 and peg.3111.
- NADPH + H+ + 12-methyl-3-oxo-tridecanoyl-ACP ⇌ NADP + 12-methyl-3-hydroxy-tridecanoyl-ACP in the cytosol. 12-methyl-3-oxo-tridecanoyl-ACP:NADP+ oxidoreductase (EC 1.1.1.0), encoded by (peg.3014) or (peg.3109).
- 12-methyl-3-hydroxy-tridecanoyl-ACP ⇌ H2O + 12-methyl-trans-tridec-2-enoyl-ACP in the cytosol. 12-methyl-3-hydroxy-tridecanoyl-ACP hydro-lyase (EC 4.2.1.0), encoded by peg.3429.
- NADH + H+ + 12-methyl-trans-tridec-2-enoyl-ACP → NAD + 12-methyl-tridecanoyl-ACP in the cytosol. 12-methyl-trans-tridec-2-enoyl-ACP:NAD+ oxidoreductase (A-specific) (EC 1.3.1.0), encoded by peg.3822.
- H+ + Malonyl-acyl-carrierprotein- + 12-methyl-tridecanoyl-ACP → CO2 + ACP + 14-methyl-3-oxo-pentadecanoyl-ACP in the cytosol. 12-methyl-tridecanoyl-ACP:malonyl-[acyl-carrier-protein] C-acyltransferase (decarboxylating) (EC 2.3.1.0), encoded by peg.3107 and peg.3111.
- NADPH + H+ + 14-methyl-3-oxo-pentadecanoyl-ACP ⇌ NADP + 14-methyl-3-hydroxy-pentadecanoyl-ACP in the cytosol. 14-methyl-3-oxo-pentadecanoyl-ACP:NADP+ oxidoreductase (EC 1.1.1.0), encoded by (peg.3014) or (peg.3109).
- 14-methyl-3-hydroxy-pentadecanoyl-ACP ⇌ H2O + 14-methyl-trans-pentadec-2-enoyl-ACP in the cytosol. 14-methyl-3-hydroxy-pentadecanoyl-ACP hydro-lyase (EC 4.2.1.0), encoded by peg.3429.
- NADH + H+ + 14-methyl-trans-pentadec-2-enoyl-ACP → NAD + 14-methyl-pentadecanoyl-ACP in the cytosol. 14-methyl-trans-pentadec-2-enoyl-ACP:NAD+ oxidoreductase (A-specific) (EC 1.3.1.0), encoded by peg.3822.
- H2O + 1,2-ditetradec-7-enoyl-sn-glycerol 3-phosphate ⇌ H+ + tetradecenoate + 1-tetradec-7-enoyl-sn-glycerol 3-phosphate in the cytosol. Phospholipase A2 (phosphatidate, n-C14:1) (periplasm) (EC 3.1.1.4), encoded by peg.2790.
- H2O + Phosphatidylglycerol ditetradec-7-enoyl ⇌ H+ + tetradecenoate + 2-Acyl-sn-glycero-3-phosphoglycerol tetradec-7-enoyl in the cytosol. Phospholipase A1 (phosphatidylglycerol, n-C14:1) (periplasm) (EC 3.1.1.32), encoded by peg.2790.
- H2O + 1,2-ditetradec-7-enoyl-sn-glycerol 3-phosphate ⇌ H+ + tetradecenoate + 2-tetradec-7-enoyl-sn-glycerol 3-phosphate in the cytosol. Phospholipase A1 (phosphatidate, n-C14:1) (periplasm) (EC 3.1.1.32), encoded by peg.2790.
- H2O + phosphatidylethanolamine ditetradec-7-enoyl ⇌ H+ + tetradecenoate + 2-Acyl-sn-glycero-3-phosphoethanolamine tetradec-7-enoyl in the cytosol. Phospholipase A1 (phosphatidylethanolamine, n-C14:1) (periplasm) (EC 3.1.1.32), encoded by peg.2790.
- H2O + phosphatidylethanolamine ditetradec-7-enoyl ⇌ H+ + tetradecenoate + 1-Acyl-sn-glycero-3-phosphoethanolamine tetradec-7-enoyl in the cytosol. Phospholipase A2 (phosphatidylethanolamine, n-C14:1) (periplasm) (EC 3.1.1.4), encoded by peg.2790.
- H2O + Phosphatidylglycerol ditetradec-7-enoyl ⇌ H+ + tetradecenoate + 1-Acyl-sn-glycero-3-phosphoglycerol tetradec-7-enoyl in the cytosol. Phospholipase A2 (phosphatidylglycerol, n-C14:1) (periplasm) (EC 3.1.1.4), encoded by peg.2790.
- Glycerol-3-phosphate + Dodecanoyl-ACP → ACP + 1-dodecanoyl-sn-glycerol 3-phosphate in the cytosol. glycerol-3-phosphate acyltransferase (C12:0) (EC 2.3.1.15), encoded by peg.2777 and peg.3106.
- H2O + 1,2-didodecanoyl-sn-glycerol 3-phosphate ⇌ H+ + ddca + 1-dodecanoyl-sn-glycerol 3-phosphate in the cytosol. Phospholipase A2 (phosphatidate, n-C12:0) (periplasm) (EC 3.1.1.4), encoded by peg.2790.
- H2O + phosphatidylethanolamine didodecanoyl ⇌ H+ + ddca + 2-Acyl-sn-glycero-3-phosphoethanolamine dodecanoyl in the cytosol. Phospholipase A1 (phosphatidylethanolamine, n-C12:0) (periplasm) (EC 3.1.1.32), encoded by peg.2790.
- H2O + phosphatidylethanolamine didodecanoyl ⇌ H+ + ddca + 1-Acyl-sn-glycero-3-phosphoethanolamine dodecanoyl in the cytosol. Phospholipase A2 (phosphatidylethanolamine, n-C12:0) (periplasm) (EC 3.1.1.4), encoded by peg.2790.
- H2O + 1,2-didodecanoyl-sn-glycerol 3-phosphate ⇌ H+ + ddca + 2-dodecanoyl-sn-glycerol 3-phosphate in the cytosol. Phospholipase A1 (phosphatidate, n-C12:0) (periplasm) (EC 3.1.1.32), encoded by peg.2790.
- H2O + Phosphatidylglycerol didodecanoyl ⇌ H+ + ddca + 1-Acyl-sn-glycero-3-phosphoglycerol dodecanoyl in the cytosol. Phospholipase A2 (phosphatidylglycerol, n-C12:0) (periplasm) (EC 3.1.1.4), encoded by peg.2790.
- H2O + Phosphatidylglycerol didodecanoyl ⇌ H+ + ddca + 2-Acyl-sn-glycero-3-phosphoglycerol dodecanoyl in the cytosol. Phospholipase A1 (phosphatidylglycerol, n-C12:0) (periplasm) (EC 3.1.1.32), encoded by peg.2790.
- Glycerol-3-phosphate + Octadecanoyl-ACP → ACP + 1-octadecanoyl-sn-glycerol 3-phosphate in the cytosol. glycerol-3-phosphate acyltransferase (C18:0) (EC 2.3.1.15), encoded by peg.2777 and peg.3106.
- Glycerol-3-phosphate + Myristoyl-ACP → ACP + 1-tetradecanoyl-sn-glycerol 3-phosphate in the cytosol. glycerol-3-phosphate acyltransferase (C14:0) (EC 2.3.1.15), encoded by peg.2777 and peg.3106.
- Glycerol-3-phosphate + 2-Demethylmenaquinone 8 → Glycerone-phosphate + 2-Demethylmenaquinol 8 in the cytosol. glycerol-3-phosphate dehydrogenase (demethylmenaquinone-8) (EC 1.1.99.5), encoded by peg.2824.
- D-fructose-1-phosphate ⇌ Glycerone-phosphate + D-Glyceraldehyde in the cytosol. D-Fructose 1-phosphate D-glyceraldehyde-3-phosphate-lyase (EC 4.1.2.13), encoded by peg.1702.
- Fumarate + 2-Demethylmenaquinol 8 ⇌ Succinate + 2-Demethylmenaquinone 8 in the cytosol. fumarate reductase (EC 1.3.99.1), encoded by (peg.2486 and peg.2487 and peg.2488) or (peg.3840 and peg.3841 and peg.3842 and peg.3843).
- Fumarate + Menaquinol 8 ⇌ Succinate + Menaquinone 8 in the cytosol. fumarate reductase (EC 1.3.99.1), encoded by (peg.2486 and peg.2487 and peg.2488) or (peg.3840 and peg.3841 and peg.3842 and peg.3843).
- Succinate [extracellular] + H+ [extracellular] ⇌ Succinate [cytosol] + H+ [cytosol]. succinate transporter in/out via proton symport (EC 2.A.56.-.-), encoded by peg.1691.
- H2O + NADP + 4-Oxobutanoate ⇌ NADPH + Succinate + 2 H+ in the cytosol. Succinate-semialdehyde:NADP+ oxidoreductase (EC 1.2.1.16), encoded by peg.748.
- Succinate + Ubiquinone-8 ⇌ Fumarate + Ubiquinol-8 in the cytosol. succinate dehydrogenase (irreversible) (EC 1.3.99.1), encoded by (peg.2486 and peg.2487 and peg.2488) or (peg.3840 and peg.3841 and peg.3842 and peg.3843).
- H+ [extracellular] + Fumarate [extracellular] ⇌ H+ [cytosol] + Fumarate [cytosol]. fumarate transport in/out via proton symport (EC 2.A.56.-.-), encoded by peg.1691.
- NADH + H+ + Menaquinone 8 → NAD + Menaquinol 8 in the cytosol. NADH dehydrogenase (menaquinone-8 & 0 protons) (EC 1.6.5.3), encoded by peg.3978.
- 0.5 O2 [cytosol] + 2 H+ [cytosol] + Menaquinol 8 [cytosol] → H2O [cytosol] + 2 H+ [extracellular] + Menaquinone 8 [cytosol]. cytochrome oxidase bd (menaquinol-8: 2 protons), encoded by (peg.1847 and peg.1848) or (peg.2486) or (peg.3843).
- 2 H+ [cytosol] + Nitrate [cytosol] + Menaquinol 8 [cytosol] ⇌ H2O [cytosol] + 2 H+ [extracellular] + Nitrite [cytosol] + Menaquinone 8 [cytosol]. Nitrate reductase (Menaquinol-8), encoded by (peg.1855) or (peg.1859) or (peg.3291 and peg.3292 and peg.3293) or (peg.3597 and peg.3598 and peg.3599 and peg.3600).
- H2O + NO + Oxidized azurin ⇌ 2 H+ + Nitrite + Reduced azurin in the cytosol. Reduced azurin:oxygen oxidoreductase (EC 1.7.2.1), encoded by peg.618.
- 3 NADH + 5 H+ + Nitrite → 2 H2O + 3 NAD + NH3 in the cytosol. ammonium-hydroxide:NADP+ oxidoreductase (EC 1.7.1.4), encoded by (peg.1855 and peg.1858 and peg.1859) or (peg.2852) or (peg.3070).
- H2O + Cytochrome c3+ + NO ⇌ 2 H+ + Nitrite + Cytochrome c2+ in the cytosol. Ferrocytochrome-c:oxygen oxidoreductase (EC 1.7.2.1), encoded by peg.1309.
- 2 H+ [cytosol] + Nitrate [cytosol] + Ubiquinol-8 [cytosol] ⇌ H2O [cytosol] + 2 H+ [extracellular] + Nitrite [cytosol] + Ubiquinone-8 [cytosol]. Nitrate reductase (Ubiquinol-8) (EC 1.7.99.4), encoded by (peg.1855) or (peg.3291 and peg.3292 and peg.3293) or (peg.3597 and peg.3598 and peg.3599 and peg.3600).
- 3 NADPH + 5 H+ + Nitrite → 2 H2O + 3 NADP + NH3 in the cytosol. ammonium-hydroxide:NAD(P)+ oxidoreductase (EC 1.7.1.4), encoded by (peg.1858 and peg.1859) or (peg.2852) or (peg.3070).
- H+ [extracellular] + Nitrite [extracellular] ⇌ H+ [cytosol] + Nitrite [cytosol]. nitrite transport in via proton symport, encoded by (peg.1857) or (peg.3601 and peg.3602).
- 0.5 O2 [cytosol] + 6 H+ [cytosol] + 2 Cytochrome c2+ [cytosol] ⇌ H2O [cytosol] + 4 H+ [extracellular] + 2 Cytochrome c3+ [cytosol]. cytochrome-c oxidase (H+/e- = 2) (EC 1.9.3.1), encoded by (peg.168) or (peg.1838) or (peg.2471 and peg.2472 and peg.2479) or (peg.819).
- Glycolate + Menaquinone 8 → Glyoxalate + Menaquinol 8 in the cytosol. Glycolate oxidase, encoded by peg.2442 and peg.2443 and peg.2444.
- H2O + NAD + Glyoxalate ⇌ NADH + 2 H+ + Oxalate in the cytosol. aldehyde dehydrogenase (glyoxylate, NAD), encoded by (peg.1613) or (peg.2514).
- Glycolate + Ubiquinone-8 ⇌ Glyoxalate + Ubiquinol-8 in the cytosol. Glycolate oxidase, encoded by peg.2442 and peg.2443 and peg.2444.
- Glycerol-3-phosphate + Menaquinone 8 → Glycerone-phosphate + Menaquinol 8 in the cytosol. glycerol-3-phosphate dehydrogenase (menaquinone-8) (EC 1.1.99.5), encoded by peg.2824.
- S-Dihydroorotate + Menaquinone 8 → Orotate + Menaquinol 8 in the cytosol. dihydroorotic acid (menaquinone-8) (EC 1.3.3.1), encoded by peg.2676.
- PRPP + Orotate → PPi + Orotidylic acid in the cytosol. Orotidine-5'-phosphate:pyrophosphate phosphoribosyltransferase (EC 2.4.2.10), encoded by peg.1522.
- H+ + Orotidylic acid → CO2 + UMP in the cytosol. Orotidine-5'-phosphate carboxy-lyase (EC 4.1.1.23), encoded by peg.1753.
- ATP + UMP ⇌ ADP + UDP in the cytosol. ATP:nucleoside-phosphate phosphotransferase (EC 2.7.4.4), encoded by peg.3430.
- Undecaprenylphosphate + UDPMurAc(oyl-L-Ala-D-gamma-Glu-L-Lys-D-Ala-D-Ala) ⇌ UMP + MurAc(oyl-L-Ala-D-gamma-Glu-L-Lys-D-Ala-D-Ala)-diphospho- undecaprenol in the cytosol. UDPMurAc(oyl-L-Ala-D-gamma-Glu-L-Lys-D-Ala-D-Ala):undecaprenyl- (EC 2.7.8.13), encoded by peg.2397.
- Undecaprenylphosphate + UDP-N-acetylmuramoyl-L-alanyl-D-glutamyl-6-carboxy-L-lysyl-D-alanyl- D-alanine ⇌ UMP + Undecaprenyl-diphospho-N-acetylmuramoyl-L-alanyl-D-glutamyl-meso-2-6-diaminopimeloyl-D-alanyl-D-alanine in the cytosol. UDPMurAc(oyl-L-Ala-D-gamma-Glu-L-Lys-D-Ala-D-Ala):undecaprenyl- (EC 2.7.8.13), encoded by peg.2397.
- UDP-N-acetylglucosamine + Undecaprenyl-diphospho-N-acetylmuramoyl-L-alanyl-D-glutamyl-meso-2-6-diaminopimeloyl-D-alanyl-D-alanine ⇌ UDP + Undecaprenyl-diphospho-N-acetylmuramoyl--N-acetylglucosamine-L-ala-D-glu-meso-2-6-diaminopimeloyl-D-ala-D-ala in the cytosol. UDP-N-acetylglucosamine-N-acetylmuramyl-(pentapeptide)pyrophosphoryl-undecaprenol N-acetylglucosamine transferase (EC 2.4.1.227), encoded by peg.2394.
- Undecaprenyl-diphospho-N-acetylmuramoyl--N-acetylglucosamine-L-ala-D-glu-meso-2-6-diaminopimeloyl-D-ala-D-ala + Peptidoglycan polymer (n-1 subunits) ⇌ Bactoprenyl diphosphate + Peptidoglycan polymer (n subunits) in the cytosol. Peptidoglycan subunit synthesis, encoded by peg.1628.
- ATP + NH3 + Undecaprenyl-diphospho-N-acetylmuramoyl--N-acetylglucosamine-L-ala-D-glu-meso-2-6-diaminopimeloyl-D-ala-D-ala → ADP + Phosphate + H+ + Undecaprenyl-diphospho-N-acetylmuramoyl-(N-acetylglucosamine)-L-alanyl-D-glutaminyl-meso-2,6-diaminopimeloyl-D-alanyl-D-alanine in the cytosol. Undecaprenyl-diphospho-N-acetylmuramoyl-(N-acetylglucosamine)- (EC 6.3.1.2), encoded by peg.1671.
- UDP-N-acetylglucosamine + MurAc(oyl-L-Ala-D-gamma-Glu-L-Lys-D-Ala-D-Ala)-diphospho- undecaprenol ⇌ UDP + Undecaprenyl-diphospho-N-acetylmuramoyl-(N-acetylglucosamine)-L-alanyl-gamma-D-glutamyl-L-lysyl-D-alanyl-D-alanine in the cytosol. UDP-N-acetylglucosamine-N-acetylmuramyl-(pentapeptide)pyrophosphoryl-undecaprenol N-acetylglucosamine transferase (EC 2.4.1.227), encoded by peg.2394.
- ATP + NH3 + Undecaprenyl-diphospho-N-acetylmuramoyl-(N-acetylglucosamine)-L-alanyl-gamma-D-glutamyl-L-lysyl-D-alanyl-D-alanine → ADP + Phosphate + H+ + Undecaprenyl-diphospho-N-acetylmuramoyl-(N-acetylglucosamine)-L-alanyl-D-isoglutaminyl-L-lysyl-D-alanyl-D-alanine in the cytosol. Undecaprenyl-diphospho-N-acetylmuramoyl-(N-acetylglucosamine)- (EC 6.3.1.2), encoded by peg.1671.
- NADH + H+ + 2-Demethylmenaquinone 8 → NAD + 2-Demethylmenaquinol 8 in the cytosol. NADH dehydrogenase (demethylmenaquinone-8 & 0 protons) (EC 1.6.5.3), encoded by peg.3978.
- Glycolate + 2-Demethylmenaquinone 8 → Glyoxalate + 2-Demethylmenaquinol 8 in the cytosol. Glycolate oxidase, encoded by peg.2442 and peg.2443 and peg.2444.
- S-Adenosyl-L-methionine + 2-Demethylmenaquinone 8 → S-Adenosyl-homocysteine + H+ + Menaquinone 8 in the cytosol. S-adenosylmethione:2-demethylmenaquinone methyltransferase, encoded by peg.923.
- S-Adenosyl-L-methionine + 2-Octaprenyl-3-methyl-5-hydroxy-6-methoxy-1,4-benzoquinone ⇌ S-Adenosyl-homocysteine + Ubiquinone-8 in the cytosol. 3-demethylubiquinone-9 3-o-methyltransferase (EC 2.1.1.64), encoded by (peg.1429) or (peg.2725).
- Glycerol-3-phosphate + Ubiquinone-8 → Glycerone-phosphate + Ubiquinol-8 in the cytosol. glycerol-3-phosphate dehydrogenase (ubiquinone-8) (EC 1.1.99.5), encoded by peg.2824.
- Glycerol-3-phosphate + Hexadecenoyl-ACP → ACP + 1-hexadec-9-enoyl-sn-glycerol 3-phosphate in the cytosol. glycerol-3-phosphate acyltransferase (C16:1) (EC 2.3.1.15), encoded by peg.2777 and peg.3106.
- H2O + 1,2-dihexadec-9-enoyl-sn-glycerol 3-phosphate ⇌ H+ + hexadecenoate + 1-hexadec-9-enoyl-sn-glycerol 3-phosphate in the cytosol. Phospholipase A2 (phosphatidate, n-C16:1) (periplasm) (EC 3.1.1.4), encoded by peg.2790.
- H2O + phosphatidylethanolamine dihexadec-9enoyl ⇌ H+ + hexadecenoate + 2-Acyl-sn-glycero-3-phosphoethanolamine hexadec-9-enoyl in the cytosol. Phospholipase A1 (phosphatidylethanolamine, n-C16:1) (periplasm) (EC 3.1.1.32), encoded by peg.2790.
- H2O + 1,2-dihexadec-9-enoyl-sn-glycerol 3-phosphate ⇌ H+ + hexadecenoate + 2-hexadec-9-enoyl-sn-glycerol 3-phosphate in the cytosol. Phospholipase A1 (phosphatidate, n-C16:1) (periplasm) (EC 3.1.1.32), encoded by peg.2790.
- H2O + Phosphatidylglycerol dihexadec-9-enoyl ⇌ H+ + hexadecenoate + 2-Acyl-sn-glycero-3-phosphoglycerol hexadec-9-enoyl in the cytosol. Phospholipase A1 (phosphatidylglycerol, n-C16:1) (periplasm) (EC 3.1.1.32), encoded by peg.2790.
- ATP + CoA + H+ + hexadecenoate → PPi + AMP + Hexadecenoyl-CoA in the cytosol. fatty-acid--CoA ligase (hexadecenoate), peroxisomal (EC 6.2.1.3), encoded by (peg.1194) or (peg.2534) or (peg.2582) or (peg.2730) or (peg.3573) or (peg.4588).
- H2O + phosphatidylethanolamine dihexadec-9enoyl ⇌ H+ + hexadecenoate + 1-Acyl-sn-glycero-3-phosphoethanolamine hexadec-9-enoyl in the cytosol. Phospholipase A2 (phosphatidylethanolamine, n-C16:1) (periplasm) (EC 3.1.1.4), encoded by peg.2790.
- H2O + Phosphatidylglycerol dihexadec-9-enoyl ⇌ H+ + hexadecenoate + 1-Acyl-sn-glycero-3-phosphoglycerol hexadec-9-enoyl in the cytosol. Phospholipase A2 (phosphatidylglycerol, n-C16:1) (periplasm) (EC 3.1.1.4), encoded by peg.2790.
- Glycerol-3-phosphate + Octadecenoyl-ACP → ACP + 1-octadec-11-enoyl-sn-glycerol 3-phosphate in the cytosol. glycerol-3-phosphate acyltransferase (C18:1) (EC 2.3.1.15), encoded by peg.2777 and peg.3106.
- Glycerol-3-phosphate + Palmitoyl-ACP → ACP + 1-hexadecanoyl-sn-glycerol 3-phosphate in the cytosol. glycerol-3-phosphate acyltransferase (C16:0) (EC 2.3.1.15), encoded by peg.2777 and peg.3106.
- ATP + 1,2-Diisoheptadecanoyl-sn-glycerol ⇌ ADP + 1,2-diisoheptadecanoyl-sn-glycerol 3-phosphate in the cytosol. isoheptadecanoyl-Diacylglycerol kinase (EC 2.7.1.107), encoded by (peg.2121) or (peg.3182) or (peg.867).
- NH3 [extracellular] ⇌ NH3 [cytosol]. Ammonia transport via diffusion, encoded by peg.1102.
- H2O + Heme + Farnesyldiphosphate ⇌ PPi + hemeO in the cytosol. Heme O synthase (EC 2.5.1.-), encoded by peg.1949.
- ATP + CoA + Propionate ⇌ ADP + Phosphate + Propionyl-CoA in the cytosol. Propanoate:CoA ligase (ADP-forming) (EC 6.2.1.13), encoded by peg.177.
- H2O [cytosol] + ATP [cytosol] + met-L-ala-L [extracellular] → ADP [cytosol] + Phosphate [cytosol] + H+ [cytosol] + met-L-ala-L [cytosol]. Dipeptide transport via ABC system (met-ala) (EC 3.A.1.5.-), encoded by (peg.3220 and peg.3221 and peg.3222 and peg.3223) or (peg.3713).
- H2O + H+ + met-L-ala-L ⇌ L-Alanine + L-Methionine in the cytosol. aminopeptidase, encoded by (peg.3417) or (peg.4055) or (peg.4083).
- H2O + ala-L-Thr-L ⇌ L-Alanine + L-Threonine in the cytosol. aminopeptidase (EC 3.4.11.2), encoded by (peg.3417) or (peg.4055) or (peg.4083).
- H2O + Ala-Leu ⇌ L-Alanine + L-Leucine in the cytosol. aminopeptidase (EC 3.4.11.2), encoded by (peg.3417) or (peg.4055) or (peg.4083).
- 0.4928 L-Glutamate + 0.7723 Glycine + 0.5051 L-Alanine + 0.6114 L-Lysine + 0.2801 L-Aspartate + 0.3653 L-Arginine + 0.4928 L-Glutamine + 0.4091 L-Serine + 0.2145 L-Methionine + 0.1028 L-Tryptophan + 0.3329 L-Phenylalanine + 0.2097 L-Tyrosine + 0.1073 L-Cysteine + 0.6555 L-Leucine + 0.1546 L-Histidine + 0.3041 L-Proline + 0.2801 L-Asparagine + 0.5807 L-Valine + 0.3526 L-Threonine + 0.5107 L-Isoleucine ⇌ Protein in the cytosol. Protein synthesis (B. subtilis), encoded by peg.1276 and peg.1277 and peg.1292 and peg.1293 and peg.1294 and peg.1295 and peg.1297 and peg.1430 and peg.1434 and peg.1435 and peg.1441 and peg.1539 and peg.1541 and peg.1542 and peg.1557 and peg.1687 and peg.1987 and peg.2106 and peg.2107 and peg.2355 and peg.2438 and peg.2439 and peg.2608 and peg.2756 and peg.2775 and peg.2785 and peg.2798 and peg.2815 and peg.2912 and peg.2959 and peg.3105 and peg.3326 and peg.3419 and peg.3507 and peg.3923 and peg.3929 and peg.4007 and peg.4080 and peg.4087 and peg.4099 and peg.4600 and peg.534 and peg.655 and peg.656 and peg.657 and peg.660 and peg.661 and peg.664 and peg.665 and peg.666 and peg.667 and peg.668 and peg.669 and peg.670 and peg.671 and peg.672 and peg.673 and peg.674 and peg.675 and peg.676 and peg.677 and peg.678 and peg.679 and peg.680 and peg.681 and peg.682 and peg.683 and peg.684 and peg.723 and peg.759 and peg.760 and peg.761 and peg.762 and peg.764 and peg.930 and peg.931.
- H2O + Ala-His ⇌ L-Alanine + L-Histidine in the cytosol. aminopeptidase (EC 3.4.11.2), encoded by (peg.3417) or (peg.4055) or (peg.4083).
- L-Alanine [extracellular] + Na+ [extracellular] ⇌ L-Alanine [cytosol] + Na+ [cytosol]. Sodium-alaninie symporter, encoded by peg.1131.
- H2O + Ala-Gln ⇌ L-Alanine + L-Glutamine in the cytosol. aminopeptidase (EC 3.4.11.2), encoded by (peg.3417) or (peg.4055) or (peg.4083).
- H2O + L-alanylglycine ⇌ Glycine + L-Alanine in the cytosol. aminopeptidase (EC 3.4.13.18), encoded by (peg.3417) or (peg.4055) or (peg.4083).
- H2O + Gly-Tyr ⇌ Glycine + L-Tyrosine in the cytosol. Gly-Try aminopeptidase (EC 3.4.11.2), encoded by (peg.3417) or (peg.4055) or (peg.4083).
- H2O + Gly-Phe ⇌ Glycine + L-Phenylalanine in the cytosol. Gly-Phe aminopeptidase (EC 3.4.11.2), encoded by (peg.3417) or (peg.4055) or (peg.4083).
- H2O + gly-asp-L ⇌ Glycine + L-Aspartate in the cytosol. aminopeptidase (EC 3.4.11.2), encoded by (peg.3417) or (peg.4055) or (peg.4083).
- H2O + NAD + Aminoacetaldehyde ⇌ NADH + Glycine + 2 H+ in the cytosol. aldehyde dehydrogenase (aminoacetaldehyde, NAD), encoded by (peg.1613) or (peg.2514).
- H2O + Gly-Leu ⇌ Glycine + L-Leucine in the cytosol. Gly-Leu aminopeptidase (EC 3.4.11.2), encoded by (peg.3417) or (peg.4055) or (peg.4083).
- H2O + Gly-Met ⇌ Glycine + L-Methionine in the cytosol. aminopeptidase (EC 3.4.11.2), encoded by (peg.3417) or (peg.4055) or (peg.4083).
- H2O + Gly-Cys ⇌ Glycine + L-Cysteine in the cytosol. Gly-Cys aminopeptidase (EC 3.4.11.2), encoded by (peg.3417) or (peg.4055) or (peg.4083).
- H2O + gly-glu-L ⇌ L-Glutamate + Glycine in the cytosol. aminopeptidase, encoded by (peg.3417) or (peg.4055) or (peg.4083).
- 2-Oxoglutarate + L-Phenylalanine ⇌ L-Glutamate + Phenylpyruvate in the cytosol. L-Phenylalanine:2-oxoglutarate aminotransferase (EC 2.6.1.1), encoded by peg.2010.
- L-Glutamate + H+ + L-3-Cyanoalanine → H2O + CO2 + gamma-Glutamyl-3-aminopropiononitrile in the cytosol. (5-Glutamyl)-peptide:amino-acid 5-glutamyltransferase (EC 2.3.2.2), encoded by peg.552.
- H2O + GSH ⇌ L-Glutamate + Cys-Gly in the cytosol. glutathione hydralase (periplasmic) (EC 2.3.2.2), encoded by peg.552.
- L-Glutamate + L-3-Cyanoalanine ⇌ H2O + gamma-Glutamyl-beta-cyanoalanine in the cytosol. (5-Glutamyl)-peptide:amino-acid 5-glutamyltransferase (EC 2.3.2.2), encoded by peg.552.
- H2O + ala-L-glu-L ⇌ L-Glutamate + L-Alanine in the cytosol. aminopeptidase, encoded by (peg.3417) or (peg.4055) or (peg.4083).
- 2-Oxoglutarate + 4-Hydroxy-L-glutamate ⇌ L-Glutamate + 4-Hydroxy-2-oxoglutarate in the cytosol. 4-Hydroxy-L-glutamate:2-oxoglutarate aminotransferase (EC 2.6.1.23), encoded by peg.2712.
- 2-Oxoglutarate + L-Tyrosine ⇌ L-Glutamate + p-hydroxyphenylpyruvate in the cytosol. L-Tyrosine:2-oxoglutarate aminotransferase (EC 2.6.1.1), encoded by peg.2010.
- ATP + L-Glutamate + 10-Formyltetrahydrofolate → ADP + Phosphate + H+ + 10-Formyl-THF-L-glutamate in the cytosol. 10-Formyltetrahydrofolate:L-glutamate ligase (ADP-forming) (EC 6.3.2.12), encoded by peg.2599.
- H2O + ala-L-asp-L ⇌ L-Alanine + L-Aspartate in the cytosol. aminopeptidase (EC 3.4.11.2), encoded by (peg.3417) or (peg.4055) or (peg.4083).
- ATP + L-Alanine + UDP-MurNAc → ADP + Phosphate + H+ + UDP-N-acetylmuramoyl-L-alanine in the cytosol. UDP-N-acetylmuramate:L-alanine ligase (ADP-forming) (EC 6.3.2.8), encoded by peg.2393.
- ATP + D-Glutamate + UDP-N-acetylmuramoyl-L-alanine → ADP + Phosphate + H+ + UDP-N-acetylmuramoyl-L-alanyl-D-glutamate in the cytosol. UDP-N-acetylmuramoyl-L-alanine:D-glutamate ligase(ADP-forming) (EC 6.3.2.9), encoded by peg.2396.
- L-Aspartate + Carbamoylphosphate → Phosphate + 2 H+ + N-Carbamoyl-L-aspartate in the cytosol. Carbamoyl-phosphate:L-aspartate carbamoyltransferase (EC 2.1.3.2), encoded by peg.393.
- H2O + S-Dihydroorotate ⇌ H+ + N-Carbamoyl-L-aspartate in the cytosol. (S)-Dihydroorotate amidohydrolase (EC 3.5.2.3), encoded by (peg.353) or (peg.394).
- H2O + O2 + L-Aspartate → NH3 + H2O2 + Oxaloacetate in the cytosol. L-Aspartic acid:oxygen oxidoreductase (deaminating) (EC 1.4.3.2), encoded by peg.3113.
- L-Aspartate + H+ → CO2 + beta-Alanine in the cytosol. L-Aspartate 1-carboxy-lyase (EC 4.1.1.11), encoded by GAP FILLING.
- H2O + Cys-Gly ⇌ Glycine + L-Cysteine in the cytosol. membrane alanyl aminopeptidase (EC 3.4.11.2), encoded by (peg.3417) or (peg.4055) or (peg.4083).
- H2O + Gly-Gln ⇌ Glycine + L-Glutamine in the cytosol. aminopeptidase (EC 3.4.13.18), encoded by (peg.3417) or (peg.4055) or (peg.4083).
- H2O + gly-asn-L ⇌ Glycine + L-Asparagine in the cytosol. aminopeptidase (EC 3.4.11.2), encoded by (peg.3417) or (peg.4055) or (peg.4083).
- H2O + 2 ATP + L-Glutamine + H2CO3 → 2 ADP + Phosphate + L-Glutamate + H+ + Carbamoylphosphate in the cytosol. Carbon-dioxide:L-glutamine amido-ligase (ADP-forming, (EC 6.3.5.5), encoded by (peg.2621 and peg.2622) or (peg.2720).
- L-Glutamine + Glyceraldehyde3-phosphate + D-Ribulose5-phosphate → 3 H2O + Phosphate + Pyridoxal phosphate + L-Glutamate + 2 H+ in the cytosol. rxn05144, encoded by GAP FILLING.
- ATP + L-Tyrosine + L-Cysteine + 1-deoxy-D-xylulose5-phosphate → H2O + CO2 + PPi + AMP + L-Alanine + 4-Methyl-5--2-phosphoethyl-thiazole + 4-Hydroxy-benzylalcohol in the cytosol. thiazole phosphate synthesis, encoded by (peg.1572 and peg.1782 and peg.3644) or (peg.1572 and peg.1782 and peg.3667 and peg.3668) or (peg.1782 and peg.2047 and peg.3644) or (peg.1782 and peg.2047 and peg.3667 and peg.3668).
- H2O [cytosol] + ATP [cytosol] + gly-asp-L [extracellular] → ADP [cytosol] + Phosphate [cytosol] + H+ [cytosol] + gly-asp-L [cytosol]. Dipeptide transport via ABC system (gly-asp) (EC 3.6.3.23), encoded by (peg.3220 and peg.3221 and peg.3222 and peg.3223) or (peg.3713).
- H2O + Phosphatidylglycerophosphate dihexadec-9-enoyl → Phosphate + H+ + Phosphatidylglycerol dihexadec-9-enoyl in the cytosol. phosphatidylglycerol phosphate phosphatase (n-C16:1) (EC 3.1.3.27), encoded by (peg.1793) or (peg.4365).
- H2O [cytosol] + ATP [cytosol] + Hg2+ [cytosol] → ADP [cytosol] + Phosphate [cytosol] + H+ [cytosol] + Hg2+ [extracellular]. Mercury (Hg+2) ABC transporter, encoded by (peg.1477) or (peg.2934).
- H2O [cytosol] + ATP [cytosol] + L-Valine [extracellular] → ADP [cytosol] + Phosphate [cytosol] + H+ [cytosol] + L-Valine [cytosol]. L-Valine-ABC transport (EC 3.6.3.22), encoded by (peg.1226 and peg.1227 and peg.1228 and peg.1229 and peg.1230 and peg.1231) or (peg.151) or (peg.1802 and peg.1803 and peg.1805) or (peg.2206 and peg.2208) or (peg.306 and peg.308 and peg.404).
- H2O [cytosol] + ATP [cytosol] + Ala-Leu [extracellular] → ADP [cytosol] + Phosphate [cytosol] + H+ [cytosol] + Ala-Leu [cytosol]. Dipeptide transport via ABC system (ala-leu) (EC 3.6.3.23, 3.A.1.5.-), encoded by (peg.3220 and peg.3221 and peg.3222 and peg.3223) or (peg.3713).
- H2O + FAD + D-Alanine ⇌ NH3 + Pyruvate + FADH2 in the cytosol. D-Amino acid dehydrogenase (EC 1.4.99.1), encoded by peg.1843.
- Sulfate [extracellular] + H+ [extracellular] ⇌ Sulfate [cytosol] + H+ [cytosol]. sulfate transport in via proton symport (EC 2.A.53.-.-), encoded by peg.2797.
- H2O + ATP + GTP + Sulfate ⇌ Phosphate + PPi + GDP + APS in the cytosol. Sulfate adenyltransferase (EC 2.7.7.4), encoded by peg.2339 and peg.2341.
- NADH + 2 H+ + 2 NO ⇌ H2O + NAD + Nitrous oxide in the cytosol. Nitrous-oxide:(acceptor) oxidoreductase (NO-forming) (EC 1.7.99.7), encoded by peg.182 and peg.183.
- NADH + Nitrous oxide → H2O + NAD + N2 in the cytosol. Nitrogen:(NAD) oxidoreductase (N2O-forming) (EC 1.7.99.6), encoded by peg.3593.
- H2O + Phosphatidylglycerophosphate ditetradecanoyl → Phosphate + H+ + Phosphatidylglycerol ditetradecanoyl in the cytosol. phosphatidylglycerol phosphate phosphatase (n-C14:0) (EC 3.1.3.27), encoded by (peg.1793) or (peg.4365).
- ATP + GTP ⇌ AMP + Guanosine 5'-triphosphate,3'-diphosphate in the cytosol. ATP:GTP 3'-pyrophosphotransferase (EC 2.7.6.5), encoded by (peg.2053) or (peg.3749).
- Mg [extracellular] → Mg [cytosol]. magnesium transport in/out via permease (no H+) (EC 1.A.35.-.-), encoded by (peg.2446) or (peg.380).
- NADPH + H+ + ALCTT ⇌ NADP + 2,3-Dihydroxy-isovalerate in the cytosol. 2,3-Dihydroxy-3-methylbutanoate:NADP+ oxidoreductase (isomerizing) (EC 1.1.1.86), encoded by peg.4061.
- H2O [cytosol] + ATP [cytosol] + Gly-Cys [extracellular] → ADP [cytosol] + Phosphate [cytosol] + Gly-Cys [cytosol]. Gly-Cys ABC transporters (EC 3.A.1.5.-), encoded by (peg.3220 and peg.3221 and peg.3222 and peg.3223) or (peg.3713).
- NADH [cytosol] + NADP [cytosol] + 2 H+ [extracellular] ⇌ NAD [cytosol] + NADPH [cytosol] + 2 H+ [cytosol]. NAD(P) transhydrogenase (EC 1.6.1.1), encoded by peg.2447 and peg.2448 and peg.2454.
- H2O [cytosol] + ATP [cytosol] + L-methionine R-oxide [extracellular] → ADP [cytosol] + Phosphate [cytosol] + H+ [cytosol] + L-methionine R-oxide [cytosol]. L-methionine R-oxide transport via ABC system, encoded by peg.3742.
- NADP + Protein dithiol ⇌ NADPH + H+ + Protein disulfide in the cytosol. NADPH:protein-disulfide oxidoreductase (EC 1.8.1.8), encoded by peg.2217.
- H2O [cytosol] + ATP [cytosol] + 2 Citrate [extracellular] + fe3 [extracellular] → ADP [cytosol] + Phosphate [cytosol] + H+ [cytosol] + 2 Citrate [cytosol] + fe3 [cytosol]. iron (III) dicitrate transport via ABC system, encoded by peg.988.
- O2 + 4 H+ + 4 Fe2+ ⇌ 2 H2O + 4 fe3 in the cytosol. Fe(II):oxygen oxidoreductase (EC 1.16.3.1), encoded by peg.917.
- H2O + NAD + HYXN ⇌ NADH + H+ + XAN in the cytosol. Xanthine:NAD+ oxidoreductase (EC 1.17.1.4), encoded by peg.1201 and peg.1202 and peg.1321.
- H2O + NAD + XAN ⇌ NADH + H+ + Urate in the cytosol. xanthine:NAD+ oxidoreductase (EC 1.17.1.4), encoded by peg.1201 and peg.1202 and peg.1321.
- PRPP + XAN → PPi + XMP in the cytosol. XMP:pyrophosphate phosphoribosyltransferase (EC 2.4.2.8), encoded by peg.1510.
- H2O [cytosol] + ATP [cytosol] + L-Leucine [extracellular] → ADP [cytosol] + Phosphate [cytosol] + H+ [cytosol] + L-Leucine [cytosol]. L-Leucine-ABC transport (EC 3.6.3.22), encoded by (peg.1226 and peg.1227 and peg.1228 and peg.1229 and peg.1230 and peg.1231) or (peg.151) or (peg.1802 and peg.1803 and peg.1805) or (peg.2206 and peg.2208) or (peg.306 and peg.308 and peg.404).
- ATP + NH3 + Undecaprenyl-diphospho-N-acetylmuramoyl-(N-acetylglucosamine)-L-alanyl-D-glutamyl-L-lysyl-D-alanyl-D-alanine → ADP + Phosphate + H+ + Undecaprenyl-diphospho-N-acetylmuramoyl-(N-acetylglucosamine)-L-alanyl-D-glutaminyl-L-lysyl-D-alanyl-D-alanine in the cytosol. Undecaprenyl-diphospho-N-acetylmuramoyl-(N-acetylglucosamine)- (EC 6.3.1.2), encoded by peg.1671.
- NADH + O2 + 2 H+ + 1-Hydroxy-2-naphthoate → H2O + NAD + CO2 + 1,2-Naphthalenediol in the cytosol. rxn03906 (EC 1.14.13.1), encoded by peg.3201.
- H2O [cytosol] + ATP [cytosol] + L-alanylglycine [extracellular] → ADP [cytosol] + Phosphate [cytosol] + H+ [cytosol] + L-alanylglycine [cytosol]. Dipeptide transport via ABC system (ala-gly) (EC 3.6.3.23, 3.A.1.5.-), encoded by (peg.3220 and peg.3221 and peg.3222 and peg.3223) or (peg.3713).
- ATP + CoA + PACT → PPi + AMP + Phenylacetyl-CoA in the cytosol. Phenylacetate:CoA ligase (EC 6.2.1.30), encoded by (peg.2079) or (peg.3258).
- S-Adenosyl-L-methionine + S + Dethiobiotin → L-Methionine + H+ + BIOT + 5'-Deoxyadenosine in the cytosol. Biotin synthase (EC 2.8.1.6), encoded by peg.1584.
- ATP + H2CO3 + AIR → ADP + Phosphate + H+ + 5'-Phosphoribosyl-4-carboxy-5-aminoimidazole in the cytosol. NCAIR synthetase and NCAIR mutase, encoded by peg.144 and peg.145.
- ADP [cytosol] + Phosphate [cytosol] + 4 H+ [extracellular] ⇌ H2O [cytosol] + ATP [cytosol] + 3 H+ [cytosol]. ATP synthase (four protons for one ATP) (EC 3.6.3.14), encoded by peg.751 and peg.752 and peg.753 and peg.754 and peg.755 and peg.756 and peg.757 and peg.758.
- H2O + Phosphatidylglycerophosphate dihexadecanoyl → Phosphate + H+ + Phosphatidylglycerol dihexadecanoyl in the cytosol. phosphatidylglycerol phosphate phosphatase (n-C16:0) (EC 3.1.3.27), encoded by (peg.1793) or (peg.4365).
- ATP + Sedoheptulose7-phosphate ⇌ ADP + Sedoheptulose 1,7-bisphosphate in the cytosol. ATP:Sedoheptulose 7-phosphate 1-phosphotransferase (EC 2.7.1.11), encoded by peg.2889.
- ATP + 1,2-Diacyl-sn-glycerol dihexadecanoyl ⇌ ADP + 1,2-dihexadecanoyl-sn-glycerol 3-phosphate in the cytosol. diacylglycerol kinase (n-C16:0) (EC 2.7.1.107), encoded by (peg.2121) or (peg.3182) or (peg.867).
- CTP + 1,2-dihexadecanoyl-sn-glycerol 3-phosphate ⇌ PPi + CDP-1,2-dihexadecanoylglycerol in the cytosol. CDP-diacylglycerol synthetase (n-C16:0) (EC 2.7.7.41), encoded by peg.3423.
- L-Serine + CDP-1,2-dihexadecanoylglycerol → CMP + H+ + phosphatidylserine dihexadecanoyl in the cytosol. Phosphatidylserine syntase (n-C16:0) (EC 2.7.8.8), encoded by peg.4063.
- 2 H+ + phosphatidylserine dihexadecanoyl ⇌ CO2 + phosphatidylethanolamine dihexadecanoyl in the cytosol. Phosphatidylserine decarboxylase (n-C16:0) (EC 4.1.1.65), encoded by peg.4062.
- H2O [cytosol] + ATP [cytosol] + Vitamin B12 [extracellular] → ADP [cytosol] + Phosphate [cytosol] + H+ [cytosol] + Vitamin B12 [cytosol]. Vitamin ABC transport, encoded by peg.335.
- NADH + O2 + 2 H+ + 4-Hydroxymethylsalicylate → H2O + NAD + CO2 + 4-Hydroxymethylcatechol in the cytosol. salicylate,NADH:oxygen oxidoreductase (EC 1.14.13.1), encoded by peg.3201.
- (S)-Hydroxydecanoyl-CoA ⇌ H2O + (2E)-Decenoyl-CoA in the cytosol. (S)-Hydroxydecanoyl-CoA hydro-lyase (EC 4.2.1.17), encoded by (peg.1019 and peg.1020) or (peg.1601) or (peg.1765 and peg.1767) or (peg.1770) or (peg.2100) or (peg.3012) or (peg.3027) or (peg.3204 and peg.3205) or (peg.337) or (peg.3739) or (peg.4567).
- NADH + H+ + (2E)-Decenoyl-CoA → NAD + Decanoyl-CoA in the cytosol. acyl-CoA dehydrogenase (decanoyl-CoA) (EC 1.3.99.3), encoded by (peg.1772) or (peg.2370) or (peg.3213) or (peg.3227) or (peg.4408) or (peg.902).
- H2O + 4-(Phosphonooxy)-threonine → Phosphate + H+ + 4-Hydroxy-L-threonine in the cytosol. O-Phospho-4-hydroxy-L-threonine phospho-lyase (adding water) (EC 4.2.3.1), encoded by peg.2715.
- H2O + NAD + Imidazole acetaldehyde ⇌ NADH + 2 H+ + 4-Imidazoleacetate in the cytosol. Imidazole acetaldehyde:NAD+ oxidoreductase (EC 1.2.1.3), encoded by (peg.1613) or (peg.2514).
- H2O + Guanosine 3',5'-bis(diphosphate) → PPi + GDP in the cytosol. Guanosine-3',5'-bis(diphosphate) 3'-pyrophosphohydrolase (EC 3.1.7.2), encoded by peg.2053.
- H2O [cytosol] + ATP [cytosol] + Cbl [extracellular] → ADP [cytosol] + Phosphate [cytosol] + H+ [cytosol] + Cbl [cytosol]. Cob(1)alamin transport via ABC system (EC 3.6.3.33), encoded by peg.335.
- 0.5 O2 [cytosol] + 2.5 H+ [cytosol] + Ubiquinol-8 [cytosol] → H2O [cytosol] + 2.5 H+ [extracellular] + Ubiquinone-8 [cytosol]. cytochrome oxidase bo3 (ubiquinol-8: 2.5 protons), encoded by (peg.1847 and peg.1848) or (peg.2486) or (peg.3843).
- H2O + Dianteisopentadecanoylphosphatidylglycerophosphate → Phosphate + H+ + Dianteisopentadecanoylphosphatidylglycerol in the cytosol. anteisopentadecanoyl-Phosphatidylglycerophosphate phosphohydrolase (EC 3.1.3.27), encoded by (peg.1793) or (peg.4365).
- H2O [cytosol] + ATP [cytosol] + Phosphate [extracellular] ⇌ ADP [cytosol] + 2 Phosphate [cytosol] + H+ [cytosol]. Orthophosphate-ABC transport (EC 3.6.3.27, 3.A.1.7.-, 7.3.2.1), encoded by peg.2629 and peg.2631 and peg.2640.
- H+ [extracellular] + Nitrate [extracellular] ⇌ H+ [cytosol] + Nitrate [cytosol]. nitrate transport in via proton symport, encoded by (peg.1857) or (peg.3601 and peg.3602).
- 2 H+ + Nitrate → H2O + Nitrite in the cytosol. rxn00574, spontaneous (no gene).
- H2O [cytosol] + ATP [cytosol] + H2S2O3 [extracellular] → ADP [cytosol] + Phosphate [cytosol] + H+ [cytosol] + H2S2O3 [cytosol]. Thiosulfate-ABC transport (EC 3.6.3.25, 7.3.2.d), encoded by peg.3549.
- H+ + hexadecanoyl-acp + Malonyl-acyl-carrierprotein- → CO2 + ACP + 3-Oxooctodecanoyl-ACP in the cytosol. 3-Oxooctodecanoyl-ACP:malonyl-[acyl-carrier-protein] C-acyltransferase (decarboxylating) (EC 2.3.1.0), encoded by peg.3107 and peg.3111.
- NADPH + H+ + 3-Oxooctodecanoyl-ACP ⇌ NADP + 3-Hydroxyoctodecanoyl-ACP in the cytosol. 3-Hydroxyoctodecanoyl-ACP:NADP+ oxidoreductase (EC 1.1.1.0), encoded by (peg.3014) or (peg.3109).
- 3-Hydroxyoctodecanoyl-ACP ⇌ H2O + trans-Octodec-2-enoyl-ACP in the cytosol. trans-Octodec-2-enoyl-ACP hydro-lyase (EC 4.2.1.0), encoded by peg.3429.
- NADH + H+ + trans-Octodec-2-enoyl-ACP → NAD + Octodecanoyl-ACP in the cytosol. trans-Octodec-2-enoyl-ACP:NAD+ oxidoreductase (A-specific) (EC 1.3.1.0), encoded by peg.3822.
- (S)-3-Hydroxytetradecanoyl-CoA ⇌ H2O + (2E)-Tetradecenoyl-CoA in the cytosol. (S)-3-Hydroxytetradecanoyl-CoA hydro-lyase (EC 4.2.1.17), encoded by (peg.1019 and peg.1020) or (peg.1601) or (peg.1765 and peg.1767) or (peg.1770) or (peg.2100) or (peg.3012) or (peg.3027) or (peg.3204 and peg.3205) or (peg.337) or (peg.3739) or (peg.4567).
- NADH + H+ + (2E)-Tetradecenoyl-CoA → NAD + Myristoyl-CoA in the cytosol. acyl-CoA dehydrogenase (tetradecanoyl-CoA) (EC 1.3.99.3), encoded by (peg.1772) or (peg.2370) or (peg.3213) or (peg.3227) or (peg.4408) or (peg.902).
- H2O [cytosol] + ATP [cytosol] + Gly-Met [extracellular] → ADP [cytosol] + Phosphate [cytosol] + H+ [cytosol] + Gly-Met [cytosol]. Dipeptide transport via ABC system (gly-met) (EC 3.6.3.23, 3.A.1.5.-), encoded by (peg.3220 and peg.3221 and peg.3222 and peg.3223) or (peg.3713).
- H2O [cytosol] + ATP [cytosol] + Gly-Tyr [extracellular] → ADP [cytosol] + Phosphate [cytosol] + Gly-Tyr [cytosol]. Gly-Try ABC transporters (EC 3.A.1.5.-), encoded by (peg.3220 and peg.3221 and peg.3222 and peg.3223) or (peg.3713).